pyruvate fermentation to hexanol (engineered) in an organism or community that the file does not name
Subsystem of NM10 (wtscott31/megasphaera-mjr8396c-gem), a genome-scale metabolic model of an organism or community that the file does not name. It holds 53 reactions and 7 genes.

reaction | equation | compartment | EC | gene rule | PMID
Succinyl-CoA:acetyl-CoA C-acyltransferase | CoA + 3-Oxoadipyl-CoA → Acetyl-CoA + Succinyl-CoA | cytosol | 2.3.1.16, 2.3.1.9 | APHY01000020_1_43 or APHY01000020_1_44 | -
Acetyl-CoA:acetyl-CoA C-acetyltransferase | 2 Acetyl-CoA ⇌ CoA + Acetoacetyl-CoA | cytosol | 2.3.1.16, 2.3.1.9 | APHY01000020_1_43 or APHY01000020_1_44 | -
(S)-3-Hydroxybutanoyl-CoA:NAD+ oxidoreductase | NAD + (S)-3-Hydroxybutyryl-CoA ⇌ H+ + NADH + Acetoacetyl-CoA | cytosol | 1.1.1.35 | APHY01000015_1_21 | -
acetyl-CoA:propanoyl-CoA 2-C-acetyltransferase | Acetyl-CoA + Propionyl-CoA ⇌ CoA + 2-Methylacetoacetyl-CoA | cytosol | 2.3.1.16, 2.3.1.9 | APHY01000020_1_43 or APHY01000020_1_44 | -
butanoyl-CoA:acetyl-CoA C-butanoyltransferase | Acetyl-CoA + Butyryl-CoA ⇌ CoA + 3-Oxohexanoyl-CoA | cytosol | 2.3.1.16, 2.3.1.9 | APHY01000020_1_43 or APHY01000020_1_44 | -
(S)-Hydroxyhexanoyl-CoA:NAD+ oxidoreductase | NAD + (S)-Hydroxyhexanoyl-CoA ⇌ H+ + NADH + 3-Oxohexanoyl-CoA | cytosol | 1.1.1.35 | APHY01000015_1_21 | -
Octanoyl-CoA:acetyl-CoA C-acyltransferase | Acetyl-CoA + Octanoyl-CoA ⇌ CoA + 3-Oxodecanoyl-CoA | cytosol | 2.3.1.16, 2.3.1.9 | APHY01000020_1_43 or APHY01000020_1_44 | -
(S)-Hydroxydecanoyl-CoA:NAD+ oxidoreductase | NAD + (S)-Hydroxydecanoyl-CoA ⇌ H+ + NADH + 3-Oxodecanoyl-CoA | cytosol | 1.1.1.35 | APHY01000015_1_21 | -
myristoyl-CoA:acetylCoA C-myristoyltransferase | Acetyl-CoA + Myristoyl-CoA ⇌ CoA + 3-Oxopalmitoyl-CoA | cytosol | 2.3.1.16, 2.3.1.9 | APHY01000020_1_43 or APHY01000020_1_44 | -
(S)-3-Hydroxyhexadecanoyl-CoA:NAD+ oxidoreductase | NAD + (S)-3-Hydroxyhexadecanoyl-CoA ⇌ H+ + NADH + 3-Oxopalmitoyl-CoA | cytosol | 1.1.1.35 | APHY01000015_1_21 | -
Decanoyl-CoA:acetyl-CoA C-acyltransferase | Acetyl-CoA + Decanoyl-CoA ⇌ CoA + 3-Oxododecanoyl-CoA | cytosol | 2.3.1.16, 2.3.1.9 | APHY01000020_1_43 or APHY01000020_1_44 | -
(S)-3-Hydroxydodecanoyl-CoA:NAD+ oxidoreductase | NAD + (S)-3-Hydroxydodecanoyl-CoA ⇌ H+ + NADH + 3-Oxododecanoyl-CoA | cytosol | 1.1.1.35 | APHY01000015_1_21 | -
Hexanoyl-CoA:acetyl-CoA C-acyltransferase | Acetyl-CoA + Hexanoyl-CoA ⇌ CoA + 3-Oxooctanoyl-CoA | cytosol | 2.3.1.16, 2.3.1.9 | APHY01000020_1_43 or APHY01000020_1_44 | -
(S)-Hydroxyoctanoyl-CoA:NAD+ oxidoreductase | NAD + (S)-Hydroxyoctanoyl-CoA ⇌ H+ + NADH + 3-Oxooctanoyl-CoA | cytosol | 1.1.1.35 | APHY01000015_1_21 | -
rxn03796 | CoA + Benzoyl acetyl-CoA ⇌ H+ + Acetyl-CoA + Benzoyl-CoA | cytosol | 2.3.1.16, 2.3.1.9 | APHY01000020_1_43 or APHY01000020_1_44 | -
Acyl-CoA:acetyl-CoA C-acyltransferase | Acetyl-CoA + Acyl-CoA ⇌ CoA + 3-Oxoacyl-CoA | cytosol | 2.3.1.16, 2.3.1.9 | APHY01000020_1_43 or APHY01000020_1_44 | -
(3S)-3-Hydroxyacyl-CoA:NAD+ oxidoreductase | NAD + (S)-3-Hydroxyacyl-CoA ⇌ H+ + NADH + 3-Oxoacyl-CoA | cytosol | 1.1.1.35 | APHY01000015_1_21 | -
pyruvate ferredoxin oxidoreductase | CO2 + H+ + Acetyl-CoA + 2 Reducedferredoxin ⇌ Pyruvate + CoA + 2 Oxidizedferredoxin | cytosol | 1.2.7.1 | APHY01000020_1_7 or APHY01000035_1_35 or APHY01000073_1_2 | -
Lauroyl-CoA:acetyl-CoA C-acyltransferase | Acetyl-CoA + Lauroyl-CoA ⇌ CoA + 3-Oxotetradecanoyl-CoA | cytosol | 2.3.1.16, 2.3.1.9 | APHY01000020_1_43 or APHY01000020_1_44 | -
(S)-3-Hydroxytetradecanoyl-CoA:NAD+ oxidoreductase | H+ + NADH + 3-Oxotetradecanoyl-CoA → NAD + (S)-3-Hydroxytetradecanoyl-CoA | cytosol | 1.1.1.35 | APHY01000015_1_21 | -
(S)-3-Hydroxytetradecanoyl-CoA hydro-lyase | (S)-3-Hydroxytetradecanoyl-CoA ⇌ H2O + (2E)-Tetradecenoyl-CoA | cytosol | 4.2.1.74 | APHY01000015_1_22 | -
rxn07681 | Acetyl-CoA + OPC6-CoA ⇌ CoA + 3-Oxo-OPC8-CoA | cytosol | 2.3.1.16, 2.3.1.9 | APHY01000020_1_43 or APHY01000020_1_44 | -
rxn07680 | NAD + 3-Hydroxy-OPC8-CoA ⇌ H+ + NADH + 3-Oxo-OPC8-CoA | cytosol | 1.1.1.35 | APHY01000015_1_21 | -
rxn07685 | Acetyl-CoA + OPC4-CoA ⇌ CoA + 3-Oxo-OPC6-CoA | cytosol | 2.3.1.16, 2.3.1.9 | APHY01000020_1_43 or APHY01000020_1_44 | -
rxn07684 | NAD + 3-Hydroxy-OPC6-CoA ⇌ H+ + NADH + 3-Oxo-OPC6-CoA | cytosol | 1.1.1.35 | APHY01000015_1_21 | -
rxn07689 | Acetyl-CoA + (+)-7-Isojasmonic acid CoA ⇌ CoA + 3-Oxo-OPC4-CoA | cytosol | 2.3.1.16, 2.3.1.9 | APHY01000020_1_43 or APHY01000020_1_44 | -
rxn07688 | NAD + 3-Hydroxy-OPC4-CoA ⇌ H+ + NADH + 3-Oxo-OPC4-CoA | cytosol | 1.1.1.35 | APHY01000015_1_21 | -
rxn07727 | Acetyl-CoA + (4Z,7Z,10Z,13Z,16Z,19Z)-Docosahexaenoyl-CoA ⇌ CoA + (6Z,9Z,12Z,15Z,18Z,21Z)-3-Oxotetracosahexa-6,9,12,15,18,21-enoyl-CoA | cytosol | 2.3.1.16, 2.3.1.9 | APHY01000020_1_43 or APHY01000020_1_44 | -
rxn07743 | Acetyl-CoA + (4Z,7Z,10Z,13Z,16Z)-Docosapentaenoyl-CoA ⇌ CoA + (6Z,9Z,12Z,15Z,18Z)-3-Oxotetracosapenta-6,9,12,15,18-enoyl-CoA | cytosol | 2.3.1.16, 2.3.1.9 | APHY01000020_1_43 or APHY01000020_1_44 | -
7-methyl-3-oxo-6-octenoyl-CoA:acetyl-CoA C-acyltransferase | CoA + 7-Methyl-3-oxo-6-octenoyl-CoA ⇌ Acetyl-CoA + 5-Methylhex-4-enoyl-CoA | cytosol | 2.3.1.16, 2.3.1.9 | APHY01000020_1_43 or APHY01000020_1_44 | -
3-methylcrotonyl-CoA:acetyl-CoA C-acyltransferase | CoA + 5-Methyl-3-oxo-4-hexenoyl-CoA ⇌ H+ + Acetyl-CoA + Dimethylacryloyl-CoA | cytosol | 2.3.1.16, 2.3.1.9 | APHY01000020_1_43 or APHY01000020_1_44 | -
(S)-3-Hydroxybutanoyl-CoA hydro-lyase | (S)-3-Hydroxybutyryl-CoA ⇌ H2O + Crotonyl-CoA | cytosol | 4.2.1.55 | APHY01000015_1_22 | -
(3R)-3-Hydroxybutanoyl-CoA hydro-lyase | (R)-3-Hydroxybutanoyl-CoA ⇌ H2O + Crotonyl-CoA | cytosol | 4.2.1.55 | APHY01000015_1_22 | -
rxn03874 | H+ + H2O + Crotonyl-CoA ⇌ 3-Hydroxybutanoyl-CoA | cytosol | 4.2.1.55 | APHY01000015_1_22 | -
(S)-3-Hydroxydodecanoyl-CoA hydro-lyase | (S)-3-Hydroxydodecanoyl-CoA ⇌ H2O + (2E)-Dodecenoyl-CoA | cytosol | 4.2.1.74 | APHY01000015_1_22 | -
(S)-3-Hydroxyhexadecanoyl-CoA hydro-lyase | (S)-3-Hydroxyhexadecanoyl-CoA ⇌ H2O + (2E)-Hexadecenoyl-CoA | cytosol | 4.2.1.74 | APHY01000015_1_22 | -
(S)-Hydroxydecanoyl-CoA hydro-lyase | (S)-Hydroxydecanoyl-CoA ⇌ H2O + (2E)-Decenoyl-CoA | cytosol | 4.2.1.74 | APHY01000015_1_22 | -
(S)-Hydroxyoctanoyl-CoA hydro-lyase | (S)-Hydroxyoctanoyl-CoA ⇌ H2O + (2E)-Octenoyl-CoA | cytosol | 4.2.1.74 | APHY01000015_1_22 | -
(S)-Hydroxyhexanoyl-CoA hydro-lyase | (S)-Hydroxyhexanoyl-CoA ⇌ H2O + (2E)-Hexenoyl-CoA | cytosol | 4.2.1.74 | APHY01000015_1_22 | -
3alpha,7alpha,24-trihydroxy-5beta-cholestanoyl-CoA:NAD+ oxidoreductase | NAD + 3alpha,7alpha,24-Trihydroxy-5beta-cholestanoyl-CoA ⇌ H+ + NADH + 3alpha,7alpha-Dihydroxy-5beta-24-oxocholestanoyl-CoA | cytosol | 1.1.1.35 | APHY01000015_1_21 | -
acetyl-CoA C-acyltransferase, putative / 3-ketoacyl-CoA thiolase, putative | CoA + 3alpha,7alpha-Dihydroxy-5beta-24-oxocholestanoyl-CoA → Propionyl-CoA + Chenodeoxyglycocholoyl-CoA | cytosol | 2.3.1.16, 2.3.1.9 | APHY01000020_1_43 or APHY01000020_1_44 | -
3alpha,7alpha,12alpha,24-tetrahydroxy-5beta-cholestanoyl-CoA:NAD+ oxidoreductase | NAD + 3alpha,7alpha,12alpha,24-Tetrahydroxy-5beta-cholestanoyl-CoA ⇌ H+ + NADH + 3alpha,7alpha,12alpha-Trihydroxy-5beta-24-oxocholestanoyl-CoA | cytosol | 1.1.1.35 | APHY01000015_1_21 | -
3alpha,7alpha,12alpha,24-tetrahydroxy-5beta-cholestanoyl-CoA:NAD+ oxidoreductase | NAD + (24R,25R)-3alpha,7alpha,12alpha,24-Tetrahydroxy-5beta-cholestan-26- oyl-CoA ⇌ H+ + NADH + 3alpha,7alpha,12alpha-Trihydroxy-5beta-24-oxocholestanoyl-CoA | cytosol | 1.1.1.35 | APHY01000015_1_21 | -
(3S)-3-Hydroxyacyl-CoA:NAD+ oxidoreductase | NAD + (Hydroxymethylphenyl)succinyl-CoA ⇌ H+ + NADH + Benzoylsuccinyl-CoA | cytosol | 1.1.1.35 | APHY01000015_1_21 | -
(S)-3-hydroxyacyl-CoA:NAD+ oxidoreductase | H+ + NADH + 3-Oxoadipyl-CoA → NAD + (3S)-3-Hydroxyadipyl-CoA | cytosol | 1.1.1.35 | APHY01000015_1_21 | -
(3S)-3-Hydroxyacyl-CoA hydro-lyase | (S)-3-Hydroxyacyl-CoA ⇌ H2O + trans-2-Enoyl-CoA | cytosol | 4.2.1.74 | APHY01000015_1_22 | -
rxn07679 | 3-Hydroxy-OPC8-CoA ⇌ H2O + trans-2-Enoyl-OPC8-CoA | cytosol | 4.2.1.74 | APHY01000015_1_22 | -
rxn07683 | 3-Hydroxy-OPC6-CoA ⇌ H2O + trans-2-Enoyl-OPC6-CoA | cytosol | 4.2.1.74 | APHY01000015_1_22 | -
rxn07687 | 3-Hydroxy-OPC4-CoA ⇌ H2O + trans-2-Enoyl-OPC4-CoA | cytosol | 4.2.1.74 | APHY01000015_1_22 | -
3-hydroxy-5-methylhex-4-enoyl-CoA:NAD+ oxidoreductase | NAD + 3-Hydroxy-5-methylhex-4-enoyl-CoA ⇌ H+ + NADH + 5-Methyl-3-oxo-4-hexenoyl-CoA | cytosol | 1.1.1.35 | APHY01000015_1_21 | -
3-hydroxyacyl-CoA dehydrogenase (3-oxooctadecanoyl-CoA) | NAD + (S)-3-Hydroxyoctadecanoyl-CoA → H+ + NADH + 3-Oxostearoyl-CoA | cytosol | 1.1.1.35 | APHY01000015_1_21 | -
3-ketoacyl-CoA thiolase | CoA + 3-Oxostearoyl-CoA → H+ + Acetyl-CoA + Palmitoyl-CoA | cytosol | 2.3.1.16, 2.3.1.9 | APHY01000020_1_43 or APHY01000020_1_44 | -
3-Hydroxy-2-methylpropanoate:NAD+ oxidoreductase | NAD + (2R)-3-hydroxy-2-methylpropanoate ⇌ H+ + NADH + (2S)-2-methyl-3-oxopropanoate | cytosol | 1.1.1.35 | APHY01000015_1_21 | -

Genes: APHY01000020_1_43, APHY01000020_1_44, APHY01000015_1_21, APHY01000015_1_22, APHY01000020_1_7, APHY01000035_1_35, APHY01000073_1_2